One subsystem of EMBL GEMs Bacillus massiliosenegalensis JC6, a genome-scale metabolic model of Bacillus massiliosenegalensis JC6: 32 reactions and 35 genes.
The model file names no subsystems; reactions are grouped by the subsystem or pathway that their identifiers have in BiGG, VMH, KEGG or MetaCyc, so a group may be only a fragment of its pathway.

reaction | equation | compartment | EC | gene rule | PMID
Acetylornithine deacetylase | N2-Acetyl-L-ornithine + H2O -> Acetate + Ornithine | cytosol | 3.5.1.16 | - | -
Ornithine transaminase | 2-Oxoglutarate + Ornithine -> L-Glutamate + L-Glutamate 5-semialdehyde | cytosol | 2.6.1.13 | WP_019156088.1 | -
L-glutamate 5-semialdehyde dehydratase (spontaneous) | L-Glutamate 5-semialdehyde -> 1-Pyrroline-5-carboxylate + H+ + H2O | cytosol | - | none (spontaneous) | -
1-pyrroline-5-carboxylate dehydrogenase | 1-Pyrroline-5-carboxylate + 2 H2O + Nicotinamide adenine dinucleotide -> L-Glutamate + H+ + Nicotinamide adenine dinucleotide - reduced | cytosol | 1.5.1.12 | WP_019156844.1 | -
N-acetylglutamate synthase | Acetyl-CoA + L-Glutamate -> N-Acetyl-L-glutamate + Coenzyme A + H+ | cytosol | 2.3.1.1 | WP_019153264.1 | -
Acetylglutamate kinase | N-Acetyl-L-glutamate + ATP -> N-Acetyl-L-glutamyl 5-phosphate + ADP | cytosol | 2.7.2.8 | WP_019153263.1 | -
N-acetyl-g-glutamyl-phosphate reductase | N-Acetyl-L-glutamate 5-semialdehyde + Nicotinamide adenine dinucleotide phosphate + Phosphate <-> N-Acetyl-L-glutamyl 5-phosphate + H+ + Nicotinamide adenine dinucleotide phosphate - reduced | cytosol | 1.2.1.38 | WP_019153265.1 | -
Acetylornithine transaminase | N2-Acetyl-L-ornithine + 2-Oxoglutarate <-> N-Acetyl-L-glutamate 5-semialdehyde + L-Glutamate | cytosol | 2.6.1.11 | WP_019153262.1 | -
Glutamate 5-kinase | ATP + L-Glutamate -> ADP + L-Glutamate 5-phosphate | cytosol | 2.7.2.11 | WP_019155768.1 | -
Glutamate-5-semialdehyde dehydrogenase | L-Glutamate 5-phosphate + H+ + Nicotinamide adenine dinucleotide phosphate - reduced -> L-Glutamate 5-semialdehyde + Nicotinamide adenine dinucleotide phosphate + Phosphate | cytosol | 1.2.1.41 | WP_019155767.1 | -
2-keto-4-methylthiobutyrate transamination | L-Glutamate + 2-keto-4-methylthiobutyrate -> 2-Oxoglutarate + L-Methionine | cytosol | 2.6.1.5, 2.6.1.57 | WP_019152659.1 | -
4-aminobutyrate transaminase | 4-Aminobutanoate + 2-Oxoglutarate -> L-Glutamate + Succinic semialdehyde | cytosol | 2.6.1.19 | WP_019153371.1 or WP_034658547.1 | -
Succinate-semialdehyde dehydrogenase (NAD) | H2O + Nicotinamide adenine dinucleotide + Succinic semialdehyde -> 2 H+ + Nicotinamide adenine dinucleotide - reduced + Succinate | cytosol | 1.2.1.24 | WP_019155611.1 | -
Succinate-semialdehyde dehydrogenase (NADP) | H2O + Nicotinamide adenine dinucleotide phosphate + Succinic semialdehyde -> 2 H+ + Nicotinamide adenine dinucleotide phosphate - reduced + Succinate | cytosol | 1.2.1.79 | WP_019155866.1 | -
Putrescine Transaminase | 2-Oxoglutarate + Putrescine -> 4-Aminobutanal + L-Glutamate | cytosol | 2.6.1.82 | - | -
Aminobutyraldehyde dehydrogenase | 4-Aminobutanal + H2O + Nicotinamide adenine dinucleotide -> 4-Aminobutanoate + 2 H+ + Nicotinamide adenine dinucleotide - reduced | cytosol | 1.2.1.3 | WP_019153075.1 or WP_019153463.1 or WP_019155588.1 | -
Pyrroline-5-carboxylate reductase | 1-Pyrroline-5-carboxylate + 2 H+ + Nicotinamide adenine dinucleotide phosphate - reduced -> Nicotinamide adenine dinucleotide phosphate + L-Proline | cytosol | 1.5.1.2 | WP_019153433.1 or WP_019153544.1 or WP_019154587.1 or WP_026073407.1 | -
Proline dehydrogenase | Flavin adenine dinucleotide oxidized + L-Proline -> 1-Pyrroline-5-carboxylate + Flavin adenine dinucleotide reduced + H+ | cytosol | 1.5.99.8 | WP_019154094.1 | -
Pyrroline-5-carboxylate reductase(nadh) | 1-Pyrroline-5-carboxylate + 2 H+ + Nicotinamide adenine dinucleotide - reduced -> Nicotinamide adenine dinucleotide + L-Proline | cytosol | 1.5.99.8 | WP_019153433.1 or WP_019153544.1 | -
Adenosylmethionine decarboxylase | S-Adenosyl-L-methionine + H+ -> S-Adenosylmethioninamine + CO2 | cytosol | 4.1.1.50 | WP_019153443.1 or WP_019154803.1 | -
Spermidine synthase | S-Adenosylmethioninamine + Putrescine -> 5-Methylthioadenosine + H+ + Spermidine | cytosol | 2.5.1.16 | WP_019154008.1 or WP_019155580.1 | -
Methylthioadenosine nucleosidase | 5-Methylthioadenosine + H2O -> 5-Methylthio-D-ribose + Adenine | cytosol | 3.2.2.9 | WP_019154606.1 | -
5-methylthioribose kinase | 5-Methylthio-D-ribose + ATP -> ADP + H+ + 5-Methylthio-5-deoxy-D-ribose 1-phosphate | cytosol | 2.7.1.100 | - | -
5-methylthioribose-1-phosphate isomerase | 5-Methylthio-5-deoxy-D-ribose 1-phosphate <-> 5-Methylthio-5-deoxy-D-ribulose 1-phosphate | cytosol | 5.3.1.23 | - | -
5-Methylthio-5-deoxy-D-ribulose 1-phosphate dehydratase | 5-Methylthio-5-deoxy-D-ribulose 1-phosphate -> H2O + 2,3-diketo-5-methylthio-1-phosphopentane | cytosol | 4.2.1.109 | - | -
2,3-diketo-5-methylthio-1-phosphopentane degradation reaction | H2O + O2 + 2,3-diketo-5-methylthio-1-phosphopentane -> Formate + 2 H+ + Phosphate + 2-keto-4-methylthiobutyrate | cytosol | - | - | -
Aminopeptidase (pro-gly) | H2O + L-Prolinylglycine -> Glycine + L-Proline | cytosol | - | WP_019156144.1 | -
Argininosuccinate synthase | L-Aspartate + ATP + L-Citrulline -> AMP + N(omega)-(L-Arginino)succinate + H+ + Diphosphate | cytosol | 6.3.4.5 | WP_019154839.1 | -
Argininosuccinate lyase | N(omega)-(L-Arginino)succinate <-> L-Arginine + Fumarate | cytosol | 4.3.2.1 | WP_019154838.1 | -
Arginine decarboxylase | L-Arginine + H+ -> Agmatine + CO2 | cytosol | 4.1.1.19 | WP_019152947.1 | -
Agmatinase | Agmatine + H2O -> Putrescine + Urea | cytosol | 3.5.3.11 | WP_019154007.1 | -
Carbamoyl-phosphate synthase (glutamine-hydrolysing) | 2 ATP + L-Glutamine + H2O + Bicarbonate -> 2 ADP + Carbamoyl phosphate + L-Glutamate + 2 H+ + Phosphate | cytosol | 6.3.5.5 | (WP_019152848.1 and WP_019152849.1) or (WP_019153260.1 and WP_019153261.1) | -

Subsystem: Arginine and proline metabolism